Citrate cycle (TCA cycle) - Psychrobacter sp. YP14
KEGG pathway psyy00020
Organism: Psychrobacter sp. YP14 (Prokaryotes > Bacteria > other Gammaproteobacteria > Psychrobacter)
The steps and any description are KEGG's general ones. This genome's genes are matched to them by orthology.
Class: Metabolism > Carbohydrate metabolism

[Citrate cycle (TCA cycle, Krebs cycle) (module M00009, complete in this genome)]
Step 1: Acetyl-CoA + Oxaloacetate <=> Citrate. Citrate + CoA <=> Acetyl-CoA + H2O + Oxaloacetate (R00351, EC 2.3.3.1, 2.3.3.5). Catalysed by citrate synthase: gltA (DLE54_01300); 2-methylcitrate synthase: DLE54_05840.
Step 2: Citrate <=> Isocitrate. Citrate <=> cis-Aconitate + H2O (R01325, EC 4.2.1.3). Catalysed by aconitate hydratase 2 / 2-methylisocitrate dehydratase: acnB (DLE54_04550); aconitate hydratase A / 2-methylisocitrate dehydratase: acnA (DLE54_00365). Then: Isocitrate <=> cis-Aconitate + H2O (R01900, EC 4.2.1.3). Catalysed by aconitate hydratase 2 / 2-methylisocitrate dehydratase: acnB; aconitate hydratase A / 2-methylisocitrate dehydratase: acnA. Alternatively: Citrate <=> Isocitrate (R01324, EC 4.2.1.3). Catalysed by aconitate hydratase 2 / 2-methylisocitrate dehydratase: acnB; aconitate hydratase A / 2-methylisocitrate dehydratase: acnA.
Step 3: Isocitrate => 2-Oxoglutarate. Isocitrate + NADP+ <=> Oxalosuccinate + NADPH + H+ (R01899, EC 1.1.1.42). Catalysed by isocitrate dehydrogenase: DLE54_09950, DLE54_09955. Then: Oxalosuccinate <=> 2-Oxoglutarate + CO2 (R00268, EC 1.1.1.42). Catalysed by isocitrate dehydrogenase: DLE54_09950, DLE54_09955. Alternatively: Isocitrate + NADP+ <=> 2-Oxoglutarate + CO2 + NADPH + H+ (R00267, EC 1.1.1.42). Catalysed by isocitrate dehydrogenase: DLE54_09950, DLE54_09955.
Step 4: 2-Oxoglutarate + Enzyme N6-(lipoyl)lysine => [Dihydrolipoyllysine-residue succinyltransferase] S-succinyldihydrolipoyllysine. 2-Oxoglutarate + Thiamin diphosphate <=> 3-Carboxy-1-hydroxypropyl-ThPP + CO2 (R00621, EC 1.2.4.2). Catalysed by 2-oxoglutarate dehydrogenase E1 component: DLE54_01325. Then: 3-Carboxy-1-hydroxypropyl-ThPP + Enzyme N6-(lipoyl)lysine <=> [Dihydrolipoyllysine-residue succinyltransferase] S-succinyldihydrolipoyllysine + Thiamin diphosphate (R03316, EC 1.2.4.2). Catalysed by 2-oxoglutarate dehydrogenase E1 component: DLE54_01325. Alternatively: 2-Oxoglutarate + Enzyme N6-(lipoyl)lysine <=> [Dihydrolipoyllysine-residue succinyltransferase] S-succinyldihydrolipoyllysine + CO2 (R01700, EC 1.2.4.2). Catalysed by 2-oxoglutarate dehydrogenase E1 component: DLE54_01325.
Step 5: [Dihydrolipoyllysine-residue succinyltransferase] S-succinyldihydrolipoyllysine <=> Succinyl-CoA + Enzyme N6-(dihydrolipoyl)lysine. Succinyl-CoA + Enzyme N6-(dihydrolipoyl)lysine <=> CoA + [Dihydrolipoyllysine-residue succinyltransferase] S-succinyldihydrolipoyllysine (R02570, EC 2.3.1.61). Catalysed by 2-oxoglutarate dehydrogenase E2 component (dihydrolipoamide succinyltransferase): DLE54_01330.
Step 6: Enzyme N6-(dihydrolipoyl)lysine <=> Enzyme N6-(lipoyl)lysine. Enzyme N6-(dihydrolipoyl)lysine + NAD+ <=> Enzyme N6-(lipoyl)lysine + NADH + H+ (R07618, EC 1.8.1.4). Catalysed by dihydrolipoyl dehydrogenase: lpdA (DLE54_01335), DLE54_08245.
Step 7: Succinyl-CoA <=> Succinate. ATP + Succinate + CoA <=> ADP + Orthophosphate + Succinyl-CoA (R00405, EC 6.2.1.5). Catalysed by succinyl-CoA synthetase alpha subunit: DLE54_01345; succinyl-CoA synthetase beta subunit: DLE54_01340.
Step 8: Succinate <=> Fumarate. Quinone + Succinate <=> Hydroquinone + Fumarate (R02164, EC 1.3.5.1). Catalysed by succinate dehydrogenase flavoprotein subunit: DLE54_01315; succinate dehydrogenase iron-sulfur subunit: sdhB (DLE54_01320); succinate dehydrogenase cytochrome b subunit: sdhC (DLE54_01305); succinate dehydrogenase membrane anchor subunit: sdhD (DLE54_01310).
Step 9: Fumarate <=> (S)-Malate. (S)-Malate <=> Fumarate + H2O (R01082, EC 4.2.1.2). Catalysed by fumarate hydratase, class II: fumC (DLE54_09325).
Step 10: (S)-Malate <=> Oxaloacetate. (S)-Malate + NAD+ <=> Oxaloacetate + NADH + H+ (R00342, EC 1.1.1.37). Catalysed by malate dehydrogenase: DLE54_08810.

[Pyruvate oxidation, pyruvate => acetyl-CoA (module M00307, complete in this genome)]
Step 1: Pyruvate + Thiamin diphosphate => 2-(alpha-Hydroxyethyl)thiamine diphosphate. Pyruvate + Thiamin diphosphate <=> 2-(alpha-Hydroxyethyl)thiamine diphosphate + CO2 (R00014, EC 1.2.4.1). Catalysed by pyruvate dehydrogenase E1 component: aceE (DLE54_06460).
Step 2: 2-(alpha-Hydroxyethyl)thiamine diphosphate + Enzyme N6-(lipoyl)lysine <=> [Dihydrolipoyllysine-residue acetyltransferase] S-acetyldihydrolipoyllysine + Thiamin diphosphate (R03270, EC 1.2.4.1). Catalysed by pyruvate dehydrogenase E1 component: aceE.
Step 3: [Dihydrolipoyllysine-residue acetyltransferase] S-acetyldihydrolipoyllysine <=> Acetyl-CoA + Enzyme N6-(dihydrolipoyl)lysine. Acetyl-CoA + Enzyme N6-(dihydrolipoyl)lysine <=> CoA + [Dihydrolipoyllysine-residue acetyltransferase] S-acetyldihydrolipoyllysine (R02569, EC 2.3.1.12). Catalysed by pyruvate dehydrogenase E2 component (dihydrolipoyllysine-residue acetyltransferase): DLE54_06455.
* Alternative to steps 1-3: Pyruvate => Acetyl-CoA. Pyruvate + CoA + NAD+ <=> Acetyl-CoA + CO2 + NADH + H+ (R00209, EC 1.2.1.104). Catalysed by pyruvate dehydrogenase E1 component: aceE; dihydrolipoyl dehydrogenase: lpdA, DLE54_08245; pyruvate dehydrogenase E2 component (dihydrolipoyllysine-residue acetyltransferase): DLE54_06455.
Step 4: Enzyme N6-(dihydrolipoyl)lysine <=> Enzyme N6-(lipoyl)lysine. Reaction R07618 (lpdA, DLE54_08245), as in step 6 of module M00009.

[Modules complete in this genome]
* Citrate cycle, first carbon oxidation, oxaloacetate => 2-oxoglutarate (M00010)
* Citrate cycle, second carbon oxidation, 2-oxoglutarate => oxaloacetate (M00011)
* Citrate cycle (TCA cycle, Krebs cycle) (M00009)
* Pyruvate oxidation, pyruvate => acetyl-CoA (M00307)
* Methylcitrate cycle (M00982)
